Cardiolipin Biosynthesis CL(i-12:0/i-19:0/i-17:0/i-17:0) (SMP0053533, PW054441)

Organism: Homo sapiens
Category: Disease

Summary
Cardiolipin (CL) is an important component of the inner mitochondrial membrane where it constitutes about 20% of the total lipid composition. It is essential for the optimal function of numerous enzymes that are involved in mitochondrial energy metabolism. (Wikipedia) Cardiolipin biosynthesis occurs mainly in the mitochondria, but there also exists an alternative synthesis route for CDP-diacylglycerol that takes place in the endoplasmic reticulum. This second route may supplement this pathway. All membrane-localized enzymes are coloured dark green in the image. First, dihydroxyacetone phosphate (or glycerone phosphate) from glycolysis is used by the cytosolic enzyme glycerol-3-phosphate dehydrogenase [NAD(+)] to synthesize sn-glycerol 3-phosphate. Second, the mitochondrial outer membrane enzyme glycerol-3-phosphate acyltransferase esterifies an acyl-group to the sn-1 position of sn-glycerol 3-phosphate to form 1-acyl-sn-glycerol 3-phosphate (lysophosphatidic acid or LPA). Third, the enzyme 1-acyl-sn-glycerol-3-phosphate acyltransferase converts LPA into phosphatidic acid (PA or 1,2-diacyl-sn-glycerol 3-phosphate) by esterifying an acyl-group to the sn-2 position of the glycerol backbone. PA is then transferred to the inner mitochondrial membrane to continue cardiolipin synthesis. Fourth, magnesium-dependent phosphatidate cytidylyltransferase catalyzes the conversion of PA into CDP-diacylglycerol. Fifth, CDP-diacylglycerol--glycerol-3-phosphate 3-phosphatidyltransferase synthesizes phosphatidylglycerophosphate (PGP). Sixth, phosphatidylglycerophosphatase and protein-tyrosine phosphatase dephosphorylates PGP to form phosphatidylglycerol (PG). Last, cardiolipin synthase catalyzes the synthesis of cardiolipin by transferring a phosphatidyl group from a second CDP-diacylglycerol to PG. It requires a divalent metal cation cofactor. Newly synthesized cardiolipins undergo remodeling, a process carried out by the enzyme tafazzin. A mutated tafazzin gene disrupts this post-synthetic remodeling and causes Barth syndrome (BTHS), an X-linked human disease (PMID: 16973164). BTHS patients seem to lack acyl specificity and consequently, many potential cardiolipin species can exist (PMID: 16226238).

Reactions
1. NADH + Dihydroxyacetone phosphate + Hydrogen Ion => NAD + Glycerol 3-phosphate; catalyst: Glycerol-3-phosphate dehydrogenase [NAD(+)], cytoplasmic (GPD1)
2. Isododecanoyl-CoA + Glycerol 3-phosphate => Coenzyme A + LPA(i-12:0/0:0); catalyst: Glycerol-3-phosphate acyltransferase 1, mitochondrial (GPAM)
3. LPA(i-12:0/0:0) + Isononadecanoyl-CoA => Coenzyme A + PA(i-12:0/i-19:0); catalyst: 1-acyl-sn-glycerol-3-phosphate acyltransferase epsilon (AGPAT5)
4. Cytidine triphosphate + PA(i-12:0/i-19:0) => CDP-DG(i-12:0/i-19:0) + Pyrophosphate; catalyst: Phosphatidate cytidylyltransferase 2 (CDS2); EC 2.7.7.41
5. CDP-DG(i-12:0/i-19:0) + Glycerol 3-phosphate => Cytidine monophosphate + PGP(i-12:0/i-19:0); catalyst: CDP-diacylglycerol--glycerol-3-phosphate 3-phosphatidyltransferase, mitochondrial (PGS1); EC 2.7.8.5
6. Water + PGP(i-12:0/i-19:0) => PG(i-12:0/i-19:0) + Phosphate; catalyst: Phosphatidylglycerophosphatase and protein-tyrosine phosphatase 1 (PTPMT1)
7. CDP-DG(i-17:0/i-17:0) + PG(i-12:0/i-19:0) => Cytidine monophosphate + CL(i-12:0/i-19:0/i-17:0/i-17:0); catalyst: Cardiolipin synthase (CRLS1)

Linked pathways
Glycolysis via Dihydroxyacetone phosphate

Proteins
Phosphatidate cytidylyltransferase 2 (CDS2, O95674); Cardiolipin synthase (CRLS1, Q9UJA2); CDP-diacylglycerol--glycerol-3-phosphate 3-phosphatidyltransferase, mitochondrial (PGS1, Q32NB8); Glycerol-3-phosphate acyltransferase 1, mitochondrial (GPAM, Q9HCL2); Glycerol-3-phosphate dehydrogenase [NAD(+)], cytoplasmic (GPD1, P21695); Phosphatidylglycerophosphatase and protein-tyrosine phosphatase 1 (PTPMT1, Q8WUK0); 1-acyl-sn-glycerol-3-phosphate acyltransferase epsilon (AGPAT5, Q9NUQ2)

Metabolites
CDP-DG(i-12:0/i-19:0); CDP-DG(i-17:0/i-17:0); CL(i-12:0/i-19:0/i-17:0/i-17:0); Coenzyme A; Cytidine monophosphate; Cytidine triphosphate; Dihydroxyacetone phosphate; Glycerol 3-phosphate; Hydrogen Ion; Isododecanoyl-CoA; Isononadecanoyl-CoA; LPA(i-12:0/0:0); NAD; NADH; PA(i-12:0/i-19:0); PG(i-12:0/i-19:0); PGP(i-12:0/i-19:0); Phosphate; Pyrophosphate; Water

References
PMID 16678169, PMID 21173190, PMID 22409430, PMID 18238778, PMID 16460752, PMID 24549054, PMID 7772607, PMID 14702039, PMID 17974005